Rhodosporidium toruloides-GEM_v1.3.0 (ranaabarghout/kinGEMs): Nicotinate and nicotinamide metabolism
Organism: Rhodotorula toruloides NP11
26 reactions and 15 genes.
The model file names no subsystems; reactions are grouped by the subsystem or pathway that their identifiers have in BiGG, VMH, KEGG or MetaCyc, so a group may be only a fragment of its pathway.

- CMP + H2O => cytidine + phosphate in the cytoplasm. 5'-nucleotidase (CMP) (EC 3.1.3.-), encoded by RHTO_07849. Rhea 29367; KEGG R00511; MetaNetX MNXR102034. Included by getModelFromHomology
- H2O + UMP => phosphate + uridine in the cytoplasm. 5'-nucleotidase (UMP) (EC 3.1.3.-), encoded by RHTO_07849. Rhea 29359; KEGG R00963; MetaNetX MNXR102032. Included by getModelFromHomology
- H2O + uridine => D-ribose + uracil in the cytoplasm. uridine hydrolase (EC 3.2.2.3), encoded by RHTO_04784. Rhea 15577; KEGG R01080; MetaNetX MNXR105161. Identified from homology to Yarrowia lipolytica
- H2O + NAD => AMP + 2 H+ + NMN in the peroxisome. NAD diphosphatase (EC 3.6.1.22), encoded by RHTO_04835. Rhea 11800; KEGG R00103; MetaNetX MNXR101861. Included by getModelFromHomology
- ATP + NAD => ADP + H+ + NADP(+) in the cytoplasm. NAD kinase (EC 2.7.1.23, 2.7.1.86), encoded by RHTO_06947. Rhea 18629; KEGG R00104; MetaNetX MNXR101882. Included by getModelFromHomology
- H2O + NADP(+) + succinic semialdehyde => 2 H+ + NADPH + succinate in the cytoplasm. succinate-semialdehyde dehydrogenase (NADP) (EC 1.2.1.16), encoded by RHTO_02062. Rhea 13213; KEGG R00714; MetaNetX MNXR104541. Included by getModelFromHomology
- ATP + NAD => ADP + H+ + NADP(+) in the mitochondrion. NAD kinase (EC 2.7.1.23, 2.7.1.86), encoded by RHTO_06947. Rhea 18629; KEGG R00104; MetaNetX MNXR101882. Included by getModelFromHomology
- H2O + NAD => ADP-ribose + H+ + nicotinamide in the nucleus. NAD nucleosidase nuclear (EC 3.5.1.-), encoded by RHTO_00803 or RHTO_05957. Rhea 16301; KEGG R00102; MetaNetX MNXR101888. Included by getModelFromHomology
- ATP + deamido-NAD(+) + H2O + L-glutamine => AMP + diphosphate + H+ + L-glutamate + NAD in the nucleus. NAD synthase (EC 6.3.5.1), encoded by RHTO_04235. Rhea 24384; KEGG R00257; MetaNetX MNXR97678. Included by getModelFromHomology
- ATP + NADH => ADP + H+ + NADPH in the cytoplasm. NADH kinase (EC 2.7.1.23, 2.7.1.86), encoded by RHTO_06947. Rhea 12260; KEGG R00105; MetaNetX MNXR106390. Included by getModelFromHomology
- ATP + NADH => ADP + H+ + NADPH in the mitochondrion. NADH kinase mitochondrial (EC 2.7.1.23, 2.7.1.86), encoded by RHTO_06947. Rhea 12260; KEGG R00105; MetaNetX MNXR106390. Included by getModelFromHomology
- H+ + nicotinate + PRPP => diphosphate + nicotinic acid D-ribonucleotide in the mitochondrion. NAPRtase (EC 6.3.4.21), encoded by RHTO_06843. Rhea 13393; MetaNetX MNXR101910. Included by getModelFromHomology
- ATP + H+ + NMN => diphosphate + NAD in the nucleus. nicotinamide-nucleotide adenylyltransferase (EC 2.7.7.1, 2.7.7.18), encoded by RHTO_06715. Rhea 21360; KEGG R00137; MetaNetX MNXR95841. Included by getModelFromHomology
- 2 H+ + PRPP + quinolinate => CO2 + diphosphate + nicotinic acid D-ribonucleotide in the cytoplasm. nicotinate-nucleotide diphosphorylase (carboxylating) (EC 2.4.2.19), encoded by RHTO_06810. Rhea 12733; KEGG R03348; MetaNetX MNXR101980. Included by getModelFromHomology
- ATP + H+ + nicotinic acid D-ribonucleotide => deamido-NAD(+) + diphosphate in the cytoplasm. nicotinate-nucleotide adenylyltransferase (EC 2.7.7.1, 2.7.7.18), encoded by RHTO_06715. Rhea 22860; KEGG R03005; MetaNetX MNXR101978. Included by getModelFromHomology
- ATP + deamido-NAD(+) + H2O + L-glutamine => AMP + diphosphate + H+ + L-glutamate + NAD in the cytoplasm. NAD synthase (EC 6.3.5.1), encoded by RHTO_04235. Rhea 24384; KEGG R00257; MetaNetX MNXR97678. Included by getModelFromHomology
- 2 H+ + PRPP + quinolinate => CO2 + diphosphate + nicotinic acid D-ribonucleotide in the mitochondrion. nicotinate-nucleotide diphosphorylase (carboxylating) (EC 2.4.2.19), encoded by RHTO_06810. Rhea 12733; KEGG R03348; MetaNetX MNXR101980. Included by getModelFromHomology
- nicotinamide ribose + phosphate => alpha-D-ribose 1-phosphate(2-) + H+ + nicotinamide in the cytoplasm. purine-nucleoside phosphorylase (EC 2.4.2.1, 2.4.2.28, 3.2.2.3), encoded by RHTO_04784 and RHTO_05934 and RHTO_05997. KEGG R02294; MetaNetX MNXR103048. Identified from homology to Yarrowia lipolytica
- H2O + nicotinamide => ammonium + nicotinate in the cytoplasm. nicotinamidase (EC 3.5.1.19), encoded by RHTO_01315. Rhea 14545; KEGG R01268; MetaNetX MNXR101977. Included by getModelFromHomology
- H+ + nicotinate + PRPP => diphosphate + nicotinic acid D-ribonucleotide in the cytoplasm. NAPRtase (EC 6.3.4.21), encoded by RHTO_06843. Rhea 13393; MetaNetX MNXR101910. Included by getModelFromHomology
- guanosine + phosphate => alpha-D-ribose 1-phosphate(2-) + guanine in the cytoplasm. guanosine phosphorylase (EC 2.4.2.1), encoded by RHTO_05997. Rhea 13233; KEGG R02147; MetaNetX MNXR103345. Included by getModelFromHomology
- guanosine + phosphate => alpha-D-ribose 1-phosphate(2-) + guanine in the mitochondrion. guanosine phosphorylase (EC 2.4.2.1), encoded by RHTO_05997. Rhea 13233; KEGG R02147; MetaNetX MNXR103345. Included by getModelFromHomology
- inosine + phosphate => alpha-D-ribose 1-phosphate(2-) + hypoxanthine in the cytoplasm. inosine phosphorylase (EC 2.4.2.1), encoded by RHTO_05997. Rhea 27646; KEGG R01863; MetaNetX MNXR103347. Included by getModelFromHomology
- ATP + nicotinamide ribose => ADP + H+ + NMN in the cytoplasm. ribosylnicotinamide kinase (EC 2.7.1.173, 2.7.1.22), encoded by RHTO_08012. Rhea 14017; KEGG R02324; MetaNetX MNXR104069. Included by getModelFromHomology
- ATP + H+ + NMN => diphosphate + NAD in the cytoplasm. nicotinamide-nucleotide adenylyltransferase (EC 2.7.7.1, 2.7.7.18), encoded by RHTO_06715. Rhea 21360; KEGG R00137; MetaNetX MNXR95841. Included by getModelFromHomology
- nicotinate D-ribonucleoside + phosphate => alpha-D-ribose 1-phosphate(2-) + H+ + nicotinate in the cytoplasm. purine-nucleoside phosphorylase (nicotinate) (EC 2.4.2.1), encoded by RHTO_05997. KEGG R02295; MetaNetX MNXR102011. Included by getModelFromHomology

Genes: RHTO_07849, RHTO_04835, RHTO_06947, RHTO_00803, RHTO_05957, RHTO_04235, RHTO_06843, RHTO_01315, RHTO_06715, RHTO_06810, RHTO_04784, RHTO_05934, RHTO_05997, RHTO_08012, RHTO_02062